One subsystem of ecModel_batch (SysBioChalmers/EnzymeConstrained_humanModels), a genome-scale metabolic model of Homo sapiens: 96 reactions and 10 genes.

1. (arm)
   H+ + malonyl-CoA + oleoyl-CoA -> pmet_HMR_2305  (cytosol)
   Genes: ELOVL5 or ELOVL1 or ELOVL7 or ELOVL6

2. (No1)
   0.00010288 prot_Q9NYP7 [extracellular] + pmet_HMR_2305 [cytosol] -> 3-oxo-11-cis-eicosenoyl-CoA [cytosol] + CO2 [cytosol] + CoA [cytosol]
   Genes: ELOVL5

3. (No1)
   3-oxo-11-cis-eicosenoyl-CoA [cytosol] + H+ [cytosol] + NADPH [cytosol] + 4.7893e-05 prot_Q53GQ0 [extracellular] -> 3(S)-hydroxy-11-cis-eicosenoyl-CoA [cytosol] + NADP+ [cytosol]
   Genes: HSD17B12

4. (arm)
   3(S)-hydroxy-11-cis-eicosenoyl-CoA -> pmet_HMR_2309  (cytosol)
   Genes: HACD3 or HIGD2A or HACD1 or HACD2

5. (No1)
   pmet_HMR_2309 [cytosol] + 6.6138e-11 prot_Q9P035 [extracellular] -> H2O [cytosol] + trans,cis-2,11-eicosadienoyl-CoA [cytosol]
   Genes: HACD3

6. (No1)
   H+ [cytosol] + NADPH [cytosol] + trans,cis-2,11-eicosadienoyl-CoA [cytosol] + 0.0016244 prot_Q9NZ01 [extracellular] -> (11Z)-eicosenoyl-CoA [cytosol] + NADP+ [cytosol]
   Genes: TECR

7. (arm)
   (11Z)-eicosenoyl-CoA + H+ + malonyl-CoA -> pmet_HMR_2315  (cytosol)
   Genes: ELOVL5 or ELOVL1 or ELOVL7 or ELOVL6

8. (No1)
   0.00010288 prot_Q9NYP7 [extracellular] + pmet_HMR_2315 [cytosol] -> 3-oxo-13cis-docosenoyl-CoA [cytosol] + CO2 [cytosol] + CoA [cytosol]
   Genes: ELOVL5

9. (No1)
   3-oxo-13cis-docosenoyl-CoA [cytosol] + H+ [cytosol] + NADPH [cytosol] + 4.7893e-05 prot_Q53GQ0 [extracellular] -> 3(S)-hydroxy-13-cis-docosenoyl-CoA [cytosol] + NADP+ [cytosol]
   Genes: HSD17B12

10. (arm)
   3(S)-hydroxy-13-cis-docosenoyl-CoA -> pmet_HMR_2319  (cytosol)
   Genes: HACD3 or HIGD2A or HACD1 or HACD2

11. (No1)
   6.6138e-11 prot_Q9P035 [extracellular] + pmet_HMR_2319 [cytosol] -> H2O [cytosol] + trans,cis-2,13-docosadienoyl-CoA [cytosol]
   Genes: HACD3

12. (No1)
   H+ [cytosol] + NADPH [cytosol] + trans,cis-2,13-docosadienoyl-CoA [cytosol] + 0.0016244 prot_Q9NZ01 [extracellular] -> (13Z)-docosenoyl-CoA [cytosol] + NADP+ [cytosol]
   Genes: TECR

13. (arm)
   (13Z)-docosenoyl-CoA + H+ + malonyl-CoA -> pmet_HMR_2324  (cytosol)
   Genes: ELOVL5 or ELOVL1 or ELOVL7 or ELOVL6

14. (No1)
   0.00010288 prot_Q9NYP7 [extracellular] + pmet_HMR_2324 [cytosol] -> 3-oxo-cis-15-tetracosaenoyl-CoA [cytosol] + CO2 [cytosol] + CoA [cytosol]
   Genes: ELOVL5

15. (No1)
   3-oxo-cis-15-tetracosaenoyl-CoA [cytosol] + H+ [cytosol] + NADPH [cytosol] + 4.7893e-05 prot_Q53GQ0 [extracellular] -> 3(S)-hydroxy-cis-15-tetracosaenoyl-CoA [cytosol] + NADP+ [cytosol]
   Genes: HSD17B12

16. (arm)
   3(S)-hydroxy-cis-15-tetracosaenoyl-CoA -> pmet_HMR_2328  (cytosol)
   Genes: HACD3 or HIGD2A or HACD1 or HACD2

17. (No1)
   6.6138e-11 prot_Q9P035 [extracellular] + pmet_HMR_2328 [cytosol] -> H2O [cytosol] + trans,cis-2,15-tetracosadienoyl-CoA [cytosol]
   Genes: HACD3

18. (No1)
   H+ [cytosol] + NADPH [cytosol] + trans,cis-2,15-tetracosadienoyl-CoA [cytosol] + 0.0016244 prot_Q9NZ01 [extracellular] -> (15Z)-tetracosenoyl-CoA [cytosol] + NADP+ [cytosol]
   Genes: TECR

19. (arm)
   (15Z)-tetracosenoyl-CoA + H+ + malonyl-CoA -> pmet_HMR_2332  (cytosol)
   Genes: ELOVL5 or ELOVL1 or ELOVL7 or ELOVL6

20. (No1)
   0.00010288 prot_Q9NYP7 [extracellular] + pmet_HMR_2332 [cytosol] -> 3-oxo-hexacosenoyl-CoA [cytosol] + CO2 [cytosol] + CoA [cytosol]
   Genes: ELOVL5

21. (No1)
   3-oxo-hexacosenoyl-CoA [cytosol] + H+ [cytosol] + NADPH [cytosol] + 4.7893e-05 prot_Q53GQ0 [extracellular] -> 3(S)-hydroxy-hexacosenoyl-CoA [cytosol] + NADP+ [cytosol]
   Genes: HSD17B12

22. (arm)
   3(S)-hydroxy-hexacosenoyl-CoA -> pmet_HMR_2336  (cytosol)
   Genes: HACD3 or HIGD2A or HACD1 or HACD2

23. (No1)
   6.6138e-11 prot_Q9P035 [extracellular] + pmet_HMR_2336 [cytosol] -> H2O [cytosol] + trans,cis-2,17-hexacosadienoyl-CoA [cytosol]
   Genes: HACD3

24. (No1)
   H+ [cytosol] + NADPH [cytosol] + trans,cis-2,17-hexacosadienoyl-CoA [cytosol] + 0.0016244 prot_Q9NZ01 [extracellular] -> hexacosenoyl-CoA [cytosol] + NADP+ [cytosol]
   Genes: TECR

25. (No2)
   6.6138e-11 prot_Q9BW72 [extracellular] + pmet_HMR_2336 [cytosol] -> H2O [cytosol] + trans,cis-2,17-hexacosadienoyl-CoA [cytosol]
   Genes: HIGD2A

26. (No3)
   6.6138e-11 prot_B0YJ81 [extracellular] + pmet_HMR_2336 [cytosol] -> H2O [cytosol] + trans,cis-2,17-hexacosadienoyl-CoA [cytosol]
   Genes: HACD1

27. (No4)
   6.6138e-11 prot_Q6Y1H2 [extracellular] + pmet_HMR_2336 [cytosol] -> H2O [cytosol] + trans,cis-2,17-hexacosadienoyl-CoA [cytosol]
   Genes: HACD2

28. (No2)
   0.00010288 prot_Q9BW60 [extracellular] + pmet_HMR_2332 [cytosol] -> 3-oxo-hexacosenoyl-CoA [cytosol] + CO2 [cytosol] + CoA [cytosol]
   Genes: ELOVL1

29. (No3)
   0.00010288 prot_A1L3X0 [extracellular] + pmet_HMR_2332 [cytosol] -> 3-oxo-hexacosenoyl-CoA [cytosol] + CO2 [cytosol] + CoA [cytosol]
   Genes: ELOVL7

30. (No4)
   0.00010288 prot_Q9H5J4 [extracellular] + pmet_HMR_2332 [cytosol] -> 3-oxo-hexacosenoyl-CoA [cytosol] + CO2 [cytosol] + CoA [cytosol]
   Genes: ELOVL6

31. (No2)
   6.6138e-11 prot_Q9BW72 [extracellular] + pmet_HMR_2328 [cytosol] -> H2O [cytosol] + trans,cis-2,15-tetracosadienoyl-CoA [cytosol]
   Genes: HIGD2A

32. (No3)
   6.6138e-11 prot_B0YJ81 [extracellular] + pmet_HMR_2328 [cytosol] -> H2O [cytosol] + trans,cis-2,15-tetracosadienoyl-CoA [cytosol]
   Genes: HACD1

33. (No4)
   6.6138e-11 prot_Q6Y1H2 [extracellular] + pmet_HMR_2328 [cytosol] -> H2O [cytosol] + trans,cis-2,15-tetracosadienoyl-CoA [cytosol]
   Genes: HACD2

34. (No2)
   0.00010288 prot_Q9BW60 [extracellular] + pmet_HMR_2324 [cytosol] -> 3-oxo-cis-15-tetracosaenoyl-CoA [cytosol] + CO2 [cytosol] + CoA [cytosol]
   Genes: ELOVL1

35. (No3)
   0.00010288 prot_A1L3X0 [extracellular] + pmet_HMR_2324 [cytosol] -> 3-oxo-cis-15-tetracosaenoyl-CoA [cytosol] + CO2 [cytosol] + CoA [cytosol]
   Genes: ELOVL7

36. (No4)
   0.00010288 prot_Q9H5J4 [extracellular] + pmet_HMR_2324 [cytosol] -> 3-oxo-cis-15-tetracosaenoyl-CoA [cytosol] + CO2 [cytosol] + CoA [cytosol]
   Genes: ELOVL6

37. (No2)
   6.6138e-11 prot_Q9BW72 [extracellular] + pmet_HMR_2319 [cytosol] -> H2O [cytosol] + trans,cis-2,13-docosadienoyl-CoA [cytosol]
   Genes: HIGD2A

38. (No3)
   6.6138e-11 prot_B0YJ81 [extracellular] + pmet_HMR_2319 [cytosol] -> H2O [cytosol] + trans,cis-2,13-docosadienoyl-CoA [cytosol]
   Genes: HACD1

39. (No4)
   6.6138e-11 prot_Q6Y1H2 [extracellular] + pmet_HMR_2319 [cytosol] -> H2O [cytosol] + trans,cis-2,13-docosadienoyl-CoA [cytosol]
   Genes: HACD2

40. (No2)
   0.00010288 prot_Q9BW60 [extracellular] + pmet_HMR_2315 [cytosol] -> 3-oxo-13cis-docosenoyl-CoA [cytosol] + CO2 [cytosol] + CoA [cytosol]
   Genes: ELOVL1

41. (No3)
   0.00010288 prot_A1L3X0 [extracellular] + pmet_HMR_2315 [cytosol] -> 3-oxo-13cis-docosenoyl-CoA [cytosol] + CO2 [cytosol] + CoA [cytosol]
   Genes: ELOVL7

42. (No4)
   0.00010288 prot_Q9H5J4 [extracellular] + pmet_HMR_2315 [cytosol] -> 3-oxo-13cis-docosenoyl-CoA [cytosol] + CO2 [cytosol] + CoA [cytosol]
   Genes: ELOVL6

43. (No2)
   pmet_HMR_2309 [cytosol] + 6.6138e-11 prot_Q9BW72 [extracellular] -> H2O [cytosol] + trans,cis-2,11-eicosadienoyl-CoA [cytosol]
   Genes: HIGD2A

44. (No3)
   6.6138e-11 prot_B0YJ81 [extracellular] + pmet_HMR_2309 [cytosol] -> H2O [cytosol] + trans,cis-2,11-eicosadienoyl-CoA [cytosol]
   Genes: HACD1

45. (No4)
   6.6138e-11 prot_Q6Y1H2 [extracellular] + pmet_HMR_2309 [cytosol] -> H2O [cytosol] + trans,cis-2,11-eicosadienoyl-CoA [cytosol]
   Genes: HACD2

46. (No2)
   0.00010288 prot_Q9BW60 [extracellular] + pmet_HMR_2305 [cytosol] -> 3-oxo-11-cis-eicosenoyl-CoA [cytosol] + CO2 [cytosol] + CoA [cytosol]
   Genes: ELOVL1

47. (No3)
   0.00010288 prot_A1L3X0 [extracellular] + pmet_HMR_2305 [cytosol] -> 3-oxo-11-cis-eicosenoyl-CoA [cytosol] + CO2 [cytosol] + CoA [cytosol]
   Genes: ELOVL7

48. (No4)
   0.00010288 prot_Q9H5J4 [extracellular] + pmet_HMR_2305 [cytosol] -> 3-oxo-11-cis-eicosenoyl-CoA [cytosol] + CO2 [cytosol] + CoA [cytosol]
   Genes: ELOVL6

49. (arm)
   cis-vaccenoyl-CoA + H+ + malonyl-CoA -> pmet_HMR_2342  (cytosol)
   Genes: ELOVL5 or ELOVL1 or ELOVL7 or ELOVL6

50. (No1)
   0.00010288 prot_Q9NYP7 [extracellular] + pmet_HMR_2342 [cytosol] -> 3-oxo-13-cis-eicosenoyl-CoA [cytosol] + CO2 [cytosol] + CoA [cytosol]
   Genes: ELOVL5

51. (No1)
   3-oxo-13-cis-eicosenoyl-CoA [cytosol] + H+ [cytosol] + NADPH [cytosol] + 4.7893e-05 prot_Q53GQ0 [extracellular] -> 3(S)-hydroxy-13-cis-eicosenoyl-CoA [cytosol] + NADP+ [cytosol]
   Genes: HSD17B12

52. (arm)
   3(S)-hydroxy-13-cis-eicosenoyl-CoA -> pmet_HMR_2344  (cytosol)
   Genes: HACD3 or HIGD2A or HACD1 or HACD2

53. (No1)
   6.6138e-11 prot_Q9P035 [extracellular] + pmet_HMR_2344 [cytosol] -> H2O [cytosol] + trans,cis-2,13-eicosadienoyl-CoA [cytosol]
   Genes: HACD3

54. (No1)
   H+ [cytosol] + NADPH [cytosol] + trans,cis-2,13-eicosadienoyl-CoA [cytosol] + 0.0016244 prot_Q9NZ01 [extracellular] -> (13Z)-eicosenoyl-CoA [cytosol] + NADP+ [cytosol]
   Genes: TECR

55. (No2)
   6.6138e-11 prot_Q9BW72 [extracellular] + pmet_HMR_2344 [cytosol] -> H2O [cytosol] + trans,cis-2,13-eicosadienoyl-CoA [cytosol]
   Genes: HIGD2A

56. (No3)
   6.6138e-11 prot_B0YJ81 [extracellular] + pmet_HMR_2344 [cytosol] -> H2O [cytosol] + trans,cis-2,13-eicosadienoyl-CoA [cytosol]
   Genes: HACD1

57. (No4)
   6.6138e-11 prot_Q6Y1H2 [extracellular] + pmet_HMR_2344 [cytosol] -> H2O [cytosol] + trans,cis-2,13-eicosadienoyl-CoA [cytosol]
   Genes: HACD2

58. (No2)
   0.00010288 prot_Q9BW60 [extracellular] + pmet_HMR_2342 [cytosol] -> 3-oxo-13-cis-eicosenoyl-CoA [cytosol] + CO2 [cytosol] + CoA [cytosol]
   Genes: ELOVL1

59. (No3)
   0.00010288 prot_A1L3X0 [extracellular] + pmet_HMR_2342 [cytosol] -> 3-oxo-13-cis-eicosenoyl-CoA [cytosol] + CO2 [cytosol] + CoA [cytosol]
   Genes: ELOVL7

60. (No4)
   0.00010288 prot_Q9H5J4 [extracellular] + pmet_HMR_2342 [cytosol] -> 3-oxo-13-cis-eicosenoyl-CoA [cytosol] + CO2 [cytosol] + CoA [cytosol]
   Genes: ELOVL6

61. (arm)
   (7Z)-octadecenoyl-CoA + H+ + malonyl-CoA -> pmet_HMR_2347  (cytosol)
   Genes: ELOVL5 or ELOVL1 or ELOVL7 or ELOVL6

62. (No1)
   0.00010288 prot_Q9NYP7 [extracellular] + pmet_HMR_2347 [cytosol] -> 3-oxo-9-cis-eicosenoyl-CoA [cytosol] + CO2 [cytosol] + CoA [cytosol]
   Genes: ELOVL5

63. (No1)
   3-oxo-9-cis-eicosenoyl-CoA [cytosol] + H+ [cytosol] + NADPH [cytosol] + 4.7893e-05 prot_Q53GQ0 [extracellular] -> 3(S)-hydroxy-9-cis-eicosenoyl-CoA [cytosol] + NADP+ [cytosol]
   Genes: HSD17B12

64. (arm)
   3(S)-hydroxy-9-cis-eicosenoyl-CoA -> pmet_HMR_2349  (cytosol)
   Genes: HACD3 or HIGD2A or HACD1 or HACD2

65. (No1)
   6.6138e-11 prot_Q9P035 [extracellular] + pmet_HMR_2349 [cytosol] -> H2O [cytosol] + trans,cis-2,9-eicosadienoyl-CoA [cytosol]
   Genes: HACD3

66. (No1)
   H+ [cytosol] + NADPH [cytosol] + trans,cis-2,9-eicosadienoyl-CoA [cytosol] + 0.0016244 prot_Q9NZ01 [extracellular] -> 9-eicosenoyl-CoA [cytosol] + NADP+ [cytosol]
   Genes: TECR

67. (arm)
   9-eicosenoyl-CoA + H+ + malonyl-CoA -> pmet_HMR_2353  (cytosol)
   Genes: ELOVL5 or ELOVL1 or ELOVL7 or ELOVL6

68. (No1)
   0.00010288 prot_Q9NYP7 [extracellular] + pmet_HMR_2353 [cytosol] -> 3-oxo-11cis-docosenoyl-CoA [cytosol] + CO2 [cytosol] + CoA [cytosol]
   Genes: ELOVL5

69. (No1)
   3-oxo-11cis-docosenoyl-CoA [cytosol] + H+ [cytosol] + NADPH [cytosol] + 4.7893e-05 prot_Q53GQ0 [extracellular] -> 3(S)-hydroxy-11-cis-docosenoyl-CoA [cytosol] + NADP+ [cytosol]
   Genes: HSD17B12

70. (arm)
   3(S)-hydroxy-11-cis-docosenoyl-CoA -> pmet_HMR_2355  (cytosol)
   Genes: HACD3 or HIGD2A or HACD1 or HACD2

71. (No1)
   6.6138e-11 prot_Q9P035 [extracellular] + pmet_HMR_2355 [cytosol] -> H2O [cytosol] + trans,cis-2,11-docosadienoyl-CoA [cytosol]
   Genes: HACD3

72. (No1)
   H+ [cytosol] + NADPH [cytosol] + trans,cis-2,11-docosadienoyl-CoA [cytosol] + 0.0016244 prot_Q9NZ01 [extracellular] -> (11Z)-docosenoyl-CoA [cytosol] + NADP+ [cytosol]
   Genes: TECR

73. (No2)
   6.6138e-11 prot_Q9BW72 [extracellular] + pmet_HMR_2355 [cytosol] -> H2O [cytosol] + trans,cis-2,11-docosadienoyl-CoA [cytosol]
   Genes: HIGD2A

74. (No3)
   6.6138e-11 prot_B0YJ81 [extracellular] + pmet_HMR_2355 [cytosol] -> H2O [cytosol] + trans,cis-2,11-docosadienoyl-CoA [cytosol]
   Genes: HACD1

75. (No4)
   6.6138e-11 prot_Q6Y1H2 [extracellular] + pmet_HMR_2355 [cytosol] -> H2O [cytosol] + trans,cis-2,11-docosadienoyl-CoA [cytosol]
   Genes: HACD2

76. (No2)
   0.00010288 prot_Q9BW60 [extracellular] + pmet_HMR_2353 [cytosol] -> 3-oxo-11cis-docosenoyl-CoA [cytosol] + CO2 [cytosol] + CoA [cytosol]
   Genes: ELOVL1

77. (No3)
   0.00010288 prot_A1L3X0 [extracellular] + pmet_HMR_2353 [cytosol] -> 3-oxo-11cis-docosenoyl-CoA [cytosol] + CO2 [cytosol] + CoA [cytosol]
   Genes: ELOVL7

78. (No4)
   0.00010288 prot_Q9H5J4 [extracellular] + pmet_HMR_2353 [cytosol] -> 3-oxo-11cis-docosenoyl-CoA [cytosol] + CO2 [cytosol] + CoA [cytosol]
   Genes: ELOVL6

79. (No2)
   6.6138e-11 prot_Q9BW72 [extracellular] + pmet_HMR_2349 [cytosol] -> H2O [cytosol] + trans,cis-2,9-eicosadienoyl-CoA [cytosol]
   Genes: HIGD2A

80. (No3)
   6.6138e-11 prot_B0YJ81 [extracellular] + pmet_HMR_2349 [cytosol] -> H2O [cytosol] + trans,cis-2,9-eicosadienoyl-CoA [cytosol]
   Genes: HACD1

81. (No4)
   6.6138e-11 prot_Q6Y1H2 [extracellular] + pmet_HMR_2349 [cytosol] -> H2O [cytosol] + trans,cis-2,9-eicosadienoyl-CoA [cytosol]
   Genes: HACD2

82. (No2)
   0.00010288 prot_Q9BW60 [extracellular] + pmet_HMR_2347 [cytosol] -> 3-oxo-9-cis-eicosenoyl-CoA [cytosol] + CO2 [cytosol] + CoA [cytosol]
   Genes: ELOVL1

83. (No3)
   0.00010288 prot_A1L3X0 [extracellular] + pmet_HMR_2347 [cytosol] -> 3-oxo-9-cis-eicosenoyl-CoA [cytosol] + CO2 [cytosol] + CoA [cytosol]
   Genes: ELOVL7

84. (No4)
   0.00010288 prot_Q9H5J4 [extracellular] + pmet_HMR_2347 [cytosol] -> 3-oxo-9-cis-eicosenoyl-CoA [cytosol] + CO2 [cytosol] + CoA [cytosol]
   Genes: ELOVL6

85. (arm)
   (6Z,9Z)-octadecadienoyl-CoA + H+ + malonyl-CoA -> pmet_HMR_2361  (cytosol)
   Genes: ELOVL5 or ELOVL1 or ELOVL7 or ELOVL6

86. (No1)
   0.00010288 prot_Q9NYP7 [extracellular] + pmet_HMR_2361 [cytosol] -> 3-oxo-eicosadienoyl-CoA [cytosol] + CO2 [cytosol] + CoA [cytosol]
   Genes: ELOVL5

87. (No1)
   3-oxo-eicosadienoyl-CoA [cytosol] + H+ [cytosol] + NADPH [cytosol] + 4.7893e-05 prot_Q53GQ0 [extracellular] -> 3(S)-hydroxy-3-oxo-eicosadienoyl-CoA [cytosol] + NADP+ [cytosol]
   Genes: HSD17B12

88. (arm)
   3(S)-hydroxy-3-oxo-eicosadienoyl-CoA -> pmet_HMR_2363  (cytosol)
   Genes: HACD3 or HIGD2A or HACD1 or HACD2

89. (No1)
   6.6138e-11 prot_Q9P035 [extracellular] + pmet_HMR_2363 [cytosol] -> H2O [cytosol] + trans,cis-2,8,11-eicosatrienoyl-CoA [cytosol]
   Genes: HACD3

90. (No1)
   H+ [cytosol] + NADPH [cytosol] + trans,cis-2,8,11-eicosatrienoyl-CoA [cytosol] + 0.0016244 prot_Q9NZ01 [extracellular] -> (8Z,11Z)-eicosadienoyl-CoA [cytosol] + NADP+ [cytosol]
   Genes: TECR

91. (No2)
   6.6138e-11 prot_Q9BW72 [extracellular] + pmet_HMR_2363 [cytosol] -> H2O [cytosol] + trans,cis-2,8,11-eicosatrienoyl-CoA [cytosol]
   Genes: HIGD2A

92. (No3)
   6.6138e-11 prot_B0YJ81 [extracellular] + pmet_HMR_2363 [cytosol] -> H2O [cytosol] + trans,cis-2,8,11-eicosatrienoyl-CoA [cytosol]
   Genes: HACD1

93. (No4)
   6.6138e-11 prot_Q6Y1H2 [extracellular] + pmet_HMR_2363 [cytosol] -> H2O [cytosol] + trans,cis-2,8,11-eicosatrienoyl-CoA [cytosol]
   Genes: HACD2

94. (No2)
   0.00010288 prot_Q9BW60 [extracellular] + pmet_HMR_2361 [cytosol] -> 3-oxo-eicosadienoyl-CoA [cytosol] + CO2 [cytosol] + CoA [cytosol]
   Genes: ELOVL1

95. (No3)
   0.00010288 prot_A1L3X0 [extracellular] + pmet_HMR_2361 [cytosol] -> 3-oxo-eicosadienoyl-CoA [cytosol] + CO2 [cytosol] + CoA [cytosol]
   Genes: ELOVL7

96. (No4)
   0.00010288 prot_Q9H5J4 [extracellular] + pmet_HMR_2361 [cytosol] -> 3-oxo-eicosadienoyl-CoA [cytosol] + CO2 [cytosol] + CoA [cytosol]
   Genes: ELOVL6

Subsystem: Fatty acid biosynthesis (unsaturated)